4-hydroxybenzoate biosynthesis I (eukaryotes) in an organism or community that the file does not name
Subsystem of Andres (Talon-Jost/SynCom), a genome-scale metabolic model of an organism or community that the file does not name. It holds 14 reactions and 22 genes.

- 2-Oxoglutarate + L-Tryptophan <-> L-Glutamate + Indolepyruvate in the cytosol. L-Tryptophan:2-oxoglutarate aminotransferase (EC 2.6.1.1, 2.6.1.57, 2.6.1.27), encoded by gnl_DSMZ_unitig_0_quiver_consensus_1770582_1769404 or gnl_DSMZ_unitig_0_quiver_consensus_2192522_2191335 or gnl_DSMZ_unitig_0_quiver_consensus_2870166_2871335 or gnl_DSMZ_unitig_0_quiver_consensus_5785634_5786785.
- 2-Oxoglutarate + 5-Hydroxy-L-tryptophan <-> L-Glutamate + 5-Hydroxyindolepyruvate in the cytosol. 5-Hydroxy-L-tryptophan:2-oxoglutarate aminotransferase (EC 2.6.1.1, 2.6.1.57, 2.6.1.27), encoded by gnl_DSMZ_unitig_0_quiver_consensus_1770582_1769404 or gnl_DSMZ_unitig_0_quiver_consensus_2192522_2191335 or gnl_DSMZ_unitig_0_quiver_consensus_2870166_2871335 or gnl_DSMZ_unitig_0_quiver_consensus_5785634_5786785.
- NAD + Indolelactate <-> H+ + NADH + Indolepyruvate in the cytosol. Indolelactate:NAD+ oxidoreductase (EC 1.1.1.110, 1.1.1.222), encoded by gnl_DSMZ_unitig_0_quiver_consensus_5118263_5119129.
- H2O + NAD + p-Hydroxybenzaldehyde <-> 2 H+ + NADH + 4-Hydroxybenzoate in the cytosol. 4-hydroxybenzaldehyde:NAD+ oxidoreductase (EC 1.2.1.28), encoded by gnl_DSMZ_unitig_0_quiver_consensus_1266793_1265372 or gnl_DSMZ_unitig_0_quiver_consensus_1271596_1270181 or gnl_DSMZ_unitig_0_quiver_consensus_2336076_2337554 or gnl_DSMZ_unitig_0_quiver_consensus_240730_242166 or gnl_DSMZ_unitig_0_quiver_consensus_2675802_2677316 or gnl_DSMZ_unitig_0_quiver_consensus_3129301_3130752 or gnl_DSMZ_unitig_0_quiver_consensus_3474543_3475964 or gnl_DSMZ_unitig_0_quiver_consensus_3929091_3930542 or gnl_DSMZ_unitig_0_quiver_consensus_398718_397255 or gnl_DSMZ_unitig_0_quiver_consensus_4062040_4060589 or gnl_DSMZ_unitig_0_quiver_consensus_4098368_4096917 or gnl_DSMZ_unitig_0_quiver_consensus_4192422_4190947 or gnl_DSMZ_unitig_0_quiver_consensus_5575875_5574460 or gnl_DSMZ_unitig_0_quiver_consensus_5932829_5931387 or gnl_DSMZ_unitig_0_quiver_consensus_6231957_6233459 or gnl_DSMZ_unitig_0_quiver_consensus_6529508_6530965 or gnl_DSMZ_unitig_0_quiver_consensus_6859512_6858040.
- NAD + PLCT <-> H+ + NADH + Phenylpyruvate in the cytosol. Phenyllactate:NAD+ oxidoreductase (EC 1.1.1.110, 1.1.1.222), encoded by gnl_DSMZ_unitig_0_quiver_consensus_5118263_5119129.
- NADP + PLCT <-> H+ + NADPH + Phenylpyruvate in the cytosol. Phenyllactate:NADP+ oxidoreductase (EC 1.1.1.110, 1.1.1.222), encoded by gnl_DSMZ_unitig_0_quiver_consensus_5118263_5119129.
- NAD + HPL <-> H+ + NADH + p-hydroxyphenylpyruvate in the cytosol. 4-hydroxyphenyllactate:NAD+ oxidoreductase (EC 1.1.1.110, 1.1.1.222), encoded by gnl_DSMZ_unitig_0_quiver_consensus_5118263_5119129.
- NAD + (R)-3-(4-Hydroxyphenyl)lactate <-> H+ + NADH + p-hydroxyphenylpyruvate in the cytosol. (R)-3-(4-hydroxyphenyl)lactate:NAD+ 2-oxidoreductase (EC 1.1.1.110, 1.1.1.222), encoded by gnl_DSMZ_unitig_0_quiver_consensus_5118263_5119129.
- NADP + HPL <-> H+ + NADPH + p-hydroxyphenylpyruvate in the cytosol. 4-Hydroxyphenyllactate:NADP+ oxidoreductase (EC 1.1.1.110, 1.1.1.222), encoded by gnl_DSMZ_unitig_0_quiver_consensus_5118263_5119129.
- NADP + (R)-3-(4-Hydroxyphenyl)lactate <-> H+ + NADPH + p-hydroxyphenylpyruvate in the cytosol. (R)-3-(4-hydroxyphenyl)lactate:NADP+ 2-oxidoreductase (EC 1.1.1.110, 1.1.1.222), encoded by gnl_DSMZ_unitig_0_quiver_consensus_5118263_5119129.
- H2O + NAD + 3-Hydroxybenzaldehyde <-> 2 H+ + NADH + 3-Hydroxybenzoate in the cytosol. 3-hydroxybenzaldehyde:NAD+ oxidoreductase (EC 1.2.1.28), encoded by gnl_DSMZ_unitig_0_quiver_consensus_1266793_1265372 or gnl_DSMZ_unitig_0_quiver_consensus_1271596_1270181 or gnl_DSMZ_unitig_0_quiver_consensus_2336076_2337554 or gnl_DSMZ_unitig_0_quiver_consensus_240730_242166 or gnl_DSMZ_unitig_0_quiver_consensus_2675802_2677316 or gnl_DSMZ_unitig_0_quiver_consensus_3129301_3130752 or gnl_DSMZ_unitig_0_quiver_consensus_3474543_3475964 or gnl_DSMZ_unitig_0_quiver_consensus_3929091_3930542 or gnl_DSMZ_unitig_0_quiver_consensus_398718_397255 or gnl_DSMZ_unitig_0_quiver_consensus_4062040_4060589 or gnl_DSMZ_unitig_0_quiver_consensus_4098368_4096917 or gnl_DSMZ_unitig_0_quiver_consensus_4192422_4190947 or gnl_DSMZ_unitig_0_quiver_consensus_5575875_5574460 or gnl_DSMZ_unitig_0_quiver_consensus_5932829_5931387 or gnl_DSMZ_unitig_0_quiver_consensus_6231957_6233459 or gnl_DSMZ_unitig_0_quiver_consensus_6529508_6530965 or gnl_DSMZ_unitig_0_quiver_consensus_6859512_6858040.
- H+ + PLCT + Cinnamoyl-CoA -> (E)-Cinnamate + (R)-Phenyllactyl-CoA in the cytosol. (E)-cinnamoyl-CoA:(R)-phenyllactate CoA-transferase (EC 2.8.3.17), no gene assigned.
- Indolelactate + (E)-3-(indol-3-yl)acryloyl-CoA <-> (R)-3-(indol-3-yl)lactoyl-CoA + (2E)-3-(1H-indol-3-yl)prop-2-enoate in the cytosol. 3-(aryl)acryloyl-CoA:(R)-3-(aryl)lactate CoA-transferase (EC 2.8.3.17), no gene assigned.
- (R)-3-(4-Hydroxyphenyl)lactate + 4-Coumaroyl-CoA <-> 4-Coumarate + (2R)-2-hydroxy-3-(4-hydroxyphenyl)propanoyl-CoA in the cytosol. 3-(aryl)acryloyl-CoA:(R)-3-(aryl)lactate CoA-transferase (EC 2.8.3.17), no gene assigned.

Genes: gnl_DSMZ_unitig_0_quiver_consensus_1770582_1769404, gnl_DSMZ_unitig_0_quiver_consensus_2192522_2191335, gnl_DSMZ_unitig_0_quiver_consensus_2870166_2871335, gnl_DSMZ_unitig_0_quiver_consensus_5785634_5786785, gnl_DSMZ_unitig_0_quiver_consensus_1266793_1265372, gnl_DSMZ_unitig_0_quiver_consensus_1271596_1270181, gnl_DSMZ_unitig_0_quiver_consensus_2336076_2337554, gnl_DSMZ_unitig_0_quiver_consensus_240730_242166, gnl_DSMZ_unitig_0_quiver_consensus_2675802_2677316, gnl_DSMZ_unitig_0_quiver_consensus_3129301_3130752, gnl_DSMZ_unitig_0_quiver_consensus_3474543_3475964, gnl_DSMZ_unitig_0_quiver_consensus_3929091_3930542, gnl_DSMZ_unitig_0_quiver_consensus_398718_397255, gnl_DSMZ_unitig_0_quiver_consensus_4062040_4060589, gnl_DSMZ_unitig_0_quiver_consensus_4098368_4096917, gnl_DSMZ_unitig_0_quiver_consensus_4192422_4190947, gnl_DSMZ_unitig_0_quiver_consensus_5575875_5574460, gnl_DSMZ_unitig_0_quiver_consensus_5932829_5931387, gnl_DSMZ_unitig_0_quiver_consensus_6231957_6233459, gnl_DSMZ_unitig_0_quiver_consensus_6529508_6530965, gnl_DSMZ_unitig_0_quiver_consensus_6859512_6858040, gnl_DSMZ_unitig_0_quiver_consensus_5118263_5119129